One subsystem of Genome-scale model of Yarrowia lipolytica W29 (yhong075-sketch/iyali26_gem), a genome-scale metabolic model of Yarrowia lipolytica: 3 reactions and 7 genes.

1. Aldehyde dehydrogenase (hydroxy-hexadecanoate)
   H2O + NAD + omega-oxo-hexadecanoate → H+_p+1 + NADH + Hexadecanedioate  (cytoplasm)
   Genes: YALI1_B02194g and YALI1_E18480g and COBRAProtein947 and YALI1_F31215g

2. Hexadecanoate hydroxylase, EC 1.6.2.4
   H+_p+1 + NADPH + oxygen + palmitate → H2O + NADP(+)_C21H28N7O17P3 + omega-hydroxy-hexadecanoate  (cytoplasm)
   Genes: YALI1_F02132g and YALI1_D05474g

3. Fatty alcohol oxidase (hexadecanoate), EC 1.1.3.13
   oxygen + omega-hydroxy-hexadecanoate → hydrogen peroxide + omega-oxo-hexadecanoate  (cytoplasm)
   Genes: YALI1_B18572g

Subsystem: Dicarboxylic acid biosynthesis (C16DCA)